L-glutamate biosynthesis I in an organism or community that the file does not name
Subsystem of L_acidophilus_NCFM (cumbof/muODE), a genome-scale metabolic model of an organism or community that the file does not name. It holds 4 reactions and 1 gene.

reaction | equation | compartment | EC | gene rule | PMID
L-Glutamine amidohydrolase | H2O + L-Glutamine → NH3 + L-Glutamate | cytosol | 3.5.1.38, 3.5.1.2 | - | -
L-Asparagine amidohydrolase | H2O + L-Asparagine → NH3 + L-Aspartate | cytosol | 3.5.1.38, 3.5.1.2 | - | -
L-Aspartate ammonia-lyase | L-Aspartate → NH3 + Fumarate | cytosol | 3.5.1.38, 3.5.1.2 | NC_006814_3_866 | -
D-Glutamine amidohydrolase | H2O + D-Glutamine → NH3 + D-Glutamate | cytosol | 3.5.1.38, 3.5.1.2 | - | -